Cardiolipin Biosynthesis CL(18:4(6Z,9Z,12Z,15Z)/20:2(11Z,14Z)/20:5(5Z,8Z,11Z,14Z,17Z)/22:6(4Z,7Z,10Z,13Z,16Z,19Z)) (SMP0712725)

Organism: Rattus norvegicus
Category: Metabolite Pathway / Metabolic

Summary:
Cardiolipin (CL) is an important component of the inner mitochondrial membrane where it constitutes about 20% of the total lipid composition. It is essential for the optimal function of numerous enzymes that are involved in mitochondrial energy metabolism (Wikipedia). Cardiolipin biosynthesis occurs mainly in the mitochondria, but there also exists an alternative synthesis route for CDP-diacylglycerol that takes place in the endoplasmic reticulum. This second route may supplement this pathway. All membrane-localized enzymes are coloured dark green in the image. First, dihydroxyacetone phosphate (or glycerone phosphate) from glycolysis is used by the cytosolic enzyme glycerol-3-phosphate dehydrogenase [NAD(+)] to synthesize sn-glycerol 3-phosphate. Second, the mitochondrial outer membrane enzyme glycerol-3-phosphate acyltransferase esterifies an acyl-group to the sn-1 position of sn-glycerol 3-phosphate to form 1-acyl-sn-glycerol 3-phosphate (lysophosphatidic acid or LPA). Third, the enzyme 1-acyl-sn-glycerol-3-phosphate acyltransferase converts LPA into phosphatidic acid (PA or 1,2-diacyl-sn-glycerol 3-phosphate) by esterifying an acyl-group to the sn-2 position of the glycerol backbone. PA is then transferred to the inner mitochondrial membrane to continue cardiolipin synthesis. Fourth, magnesium-dependent phosphatidate cytidylyltransferase catalyzes the conversion of PA into CDP-diacylglycerol. Fifth, CDP-diacylglycerol--glycerol-3-phosphate 3-phosphatidyltransferase synthesizes phosphatidylglycerophosphate (PGP). Sixth, phosphatidylglycerophosphatase and protein-tyrosine phosphatase dephosphorylates PGP to form phosphatidylglycerol (PG). Last, cardiolipin synthase catalyzes the synthesis of cardiolipin by transferring a phosphatidyl group from a second CDP-diacylglycerol to PG. It requires a divalent metal cation cofactor.

References:
PMID 15057822, PMID 22673903, PMID 15489334, PMID 15632090